Polycyclic aromatic hydrocarbon degradation in Limosilactobacillus reuteri
Subsystem of Lactobacillus reuteri strain 111f (Tjmoutinho/Lactobacillus), a genome-scale metabolic model of Limosilactobacillus reuteri. It holds 3 reactions and 2 genes.
The model file names no subsystems; reactions are grouped by the subsystem or pathway that their identifiers have in BiGG, VMH, KEGG or MetaCyc, so a group may be only a fragment of its pathway.

reaction | equation | compartment | EC | gene rule | PMID
rxn03921 | H2O + NAD + 1-Hydroxy-2-naphthaldehyde ⇌ NADH + 2 H+ + 1-Hydroxy-2-naphthoate | cytosol | 1.2.1.- | 1598_._334_._peg_._287 | -
rxn07609 | H2O + 2-Hydroxy-6-oxo-6-(2-carboxyphenyl)-hexa-2,4-dienoate ⇌ H+ + Oxopent-4-enoate + Phthalate | cytosol | 3.7.1.- | 1598_._334_._peg_._1716 | -
2-formylbenzoate:NAD+ oxidoreductase | H2O + NAD + o-Formylbenzoic acid ⇌ NADH + 2 H+ + Phthalate | cytosol | 1.2.1.78 | 1598_._334_._peg_._287 | -

Genes: 1598_._334_._peg_._287, 1598_._334_._peg_._1716